Organism: Saccharomyces cerevisiae
Category: Metabolite Pathway / Metabolic

## Reactions and transport
1. Hydrogen Ion + Glycerone phosphate + NADPH => NADP + Glycerol 3-phosphate
2. (2E)-Hexadecenoyl-CoA + Glycerol 3-phosphate => Coenzyme A + 1-palmitoylglycerol 3-phosphate; catalysed by Glycerol-3-phosphate O-acyltransferase (GPT2, SCT1)
3. Palmityl-CoA + 1-palmitoylglycerol 3-phosphate => Coenzyme A + PA(14:0/14:0); catalysed by oleoyl-CoA: lysophosphatidate acyltransferase (LOA1, ALE1, TGL4, SLC1, TGL5)
4. Transport: PA(14:0/14:0) [Mitochondrial Outer Membrane] => PA(14:0/14:0) [Inner Membrane]; transporter: Ups1/Mdm35p heterodimer (UPS1, MDM35)
5. Transport: PA(14:0/14:0) [Endoplasmic Reticulum] => PA(14:0/14:0) [Mitochondrial Outer Membrane]; transporter: ERMES COMPLEX (MMM1, MDM12, MDM10, MDM34)
6. PA(14:0/14:0) + Cytidine triphosphate + Hydrogen Ion => CDP-DG(14:0/14:0) + Pyrophosphate; catalysed by Phosphatidate cytidylyltransferase (CDS1, TAM41); EC 2.7.7.41
7. CDP-DG(14:0/14:0) + Glycerol 3-phosphate => Cytidine monophosphate + Hydrogen Ion + PGP(14:0/14:0); catalysed by CDP-diacylglycerol--glycerol-3-phosphate 3-phosphatidyltransferase (PGS1); EC 2.7.8.5
8. Water + PGP(14:0/14:0) => PG(14:0/14:0) + Phosphate; catalysed by Phosphatidylglycerophosphatase GEP4, mitochondrial (GEP4); EC 3.1.3.27
9. CDP-DG(18:0/20:1(13Z)) + PG(14:0/14:0) => Cytidine monophosphate + CL(14:0/14:0/18:0/20:1(13Z)) + Hydrogen Ion; catalysed by Cardiolipin synthase (CMP-forming) (CRD1); EC 2.7.8.41
10. CL(14:0/14:0/18:0/20:1(13Z)) => CL(14:0/14:0/18:0/20:1(13Z)) (the change is not specified)
11. CL(14:0/14:0/18:0/20:1(13Z)) => 1-MLCL(0:0/14:0/14:0/18:0); catalysed by lipase Cldp1 (CENPK1137D_3078)
12. 1-MLCL(0:0/14:0/14:0/18:0) => 2-MLCL(14:0/14:0/18:0/0:0)
13. 2-MLCL(14:0/14:0/18:0/0:0) => 2-MLCL(14:0/14:0/18:0/0:0) (the change is not specified)
14. 2-MLCL(14:0/14:0/18:0/0:0) => CL(14:0/14:0/18:0/20:1(13Z)); catalysed by transacylase Taz1p (CENPK1137D_1833)

## Proteins
Glycerol-3-phosphate O-acyltransferase 2 (GPT2, P36148); Glycerol-3-phosphate O-acyltransferase 1 (SCT1, P32784); acyl-CoA:lyso-phospholipid acyltransferase (ALE1, Q08548); Probable 1-acyl-sn-glycerol-3-phosphate acyltransferase (SLC1, P33333); Lipase 4 (TGL4, P36165); Lysophosphatidic acid:oleoyl-CoA acyltransferase 1 (LOA1, Q06508); Lipase 5 (TGL5, Q12043); CDP-diacylglycerol--glycerol-3-phosphate 3-phosphatidyltransferase (PGS1, P25578); Phosphatidate cytidylyltransferase, mitochondrial (TAM41, P53230); Phosphatidylglycerophosphatase GEP4, mitochondrial (GEP4, P38812); Protein UPS1, mitochondrial (UPS1, Q05776); Mitochondrial distribution and morphology protein 34 (MDM34, P53083); Phosphatidate cytidylyltransferase (CDS1, P38221); Mitochondrial distribution and morphology protein 35 (MDM35, O60200); Maintenance of mitochondrial morphology protein 1 (MMM1, P41800); Mitochondrial distribution and morphology protein 10 (MDM10, P18409); Mitochondrial distribution and morphology protein 12 (MDM12, Q92328); Cardiolipin synthase (CMP-forming) (CRD1, Q07560); lipase Cldp1 (CENPK1137D_3078, N1P9W4); transacylase Taz1p (CENPK1137D_1833, N1NWI7)

## Metabolites
(2E)-Hexadecenoyl-CoA; 1-MLCL(0:0/14:0/14:0/18:0); 1-palmitoylglycerol 3-phosphate; 2-MLCL(14:0/14:0/18:0/0:0); CDP-DG(14:0/14:0); CDP-DG(18:0/20:1(13Z)); CL(14:0/14:0/18:0/20:1(13Z)); Coenzyme A; Cytidine monophosphate; Cytidine triphosphate; Glycerol 3-phosphate; Glycerone phosphate; Hydrogen Ion; NADP; NADPH; PA(14:0/14:0); PG(14:0/14:0); PGP(14:0/14:0); Palmityl-CoA; Phosphate; Pyrophosphate; Water

## Summary
The biosynthesis of cardiolipin (CL) begins in the endoplasmic reticulum. Glycerone phosphate interacts with an NADPH resulting in the release of NADP and glycerol 3-phosphate. Glycerol 3-phosphate reacts with glycerol-3-phosphate O-acyltransferase resulting in the release of 1-acyl-sn-glycerol 3-phosphate (lysophosphatidic acid or LysoPA). The resulting compound reacts with an acyl-CoA via lysophosphatidate acyltransferase, resulting in the release of a phosphatidic acid (PA or 1,2-diacyl-sn-glycerol 3-phosphate). Phosphatidic acid is transported to the mitochondrial outer membrane. Once in, it gets transported into the mitochondrial inner membrane. The phosphatidic acid reacts with cytidine triphosphate through a phosphatidate cytidyltransferase resulting in the release of a CDP-diacylglycerol (CDP-DG). The resulting compound reacts with a glycerol 3-phosphate through a CDP-diacylglycerol-glycerol-3-phosphate 3-phosphatidyltransferase resulting in the release of cytidine monophosphate and phosphatidylglycerophosphate (PGP). PGP reacts with phosphatidylglycerophosphatase GEP4 resulting in the release of phosphatidylglycerol (PG). PG reacts with a CDP-DG through a cardiolipin synthase resulting in the release of CL and cytidine monophosphate. Cardiolipin remodelling begins with the removal of an acyl chain to form 1-monolysocardiolipin (1-MLCL) via the lipase Cld1p. This is followed by the enzyme Taz1p transferring an acyl chain from a phospholipid (e.g. phosphatidylcholine) to reform cardiolipin.

## References
PMID 8196651, PMID 7961476, PMID 15210723, PMID 7476212, PMID 8789261, PMID 9169874, PMID 11544256, PMID 8196765, PMID 24374639, PMID 7608137, PMID 1332308, PMID 8972579, PMID 8203164

Pathway: Cardiolipin Biosynthesis CL(14:0/14:0/18:0/20:1(13Z)) (SMP0007356, PW008214)